One subsystem of SRR9274985.asm1 (Gibbons-Lab/2021_microbiome_course_data), a genome-scale metabolic model of an organism or community that the file does not name: 18 reactions and 13 genes.
The model file names no subsystems; reactions are grouped by the subsystem or pathway that their identifiers have in BiGG, VMH, KEGG or MetaCyc, so a group may be only a fragment of its pathway.

1. Allantoate amidinohydrolase  reversible, EC 3.5.3.4
   Allantoate + H2O <=> (-)-Ureidoglycolate + Urea  (cytosol)

2. Phosphoribosylpyrophosphate synthetase, EC 2.7.6.1
   ATP + Alpha-D-Ribose 5-phosphate <=> AMP + H+ + 5-Phospho-alpha-D-ribose 1-diphosphate  (cytosol)
   Genes: k141_77_73 or k141_86_26

3. ATP phosphoribosyltransferase, EC 2.4.2.17
   ATP + 5-Phospho-alpha-D-ribose 1-diphosphate => Diphosphate + 1-(5-Phosphoribosyl)-ATP  (cytosol)
   Genes: k141_45_51

4. Phosphoribosyl-ATP pyrophosphatase, EC 3.6.1.31
   H2O + 1-(5-Phosphoribosyl)-ATP => H+ + Diphosphate + 1-(5-Phosphoribosyl)-AMP  (cytosol)
   Genes: k141_22_13 or k141_2_37 or k141_45_50

5. Phosphoribosyl-AMP cyclohydrolase, EC 3.5.4.19
   H2O + 1-(5-Phosphoribosyl)-AMP => 1-(5-Phosphoribosyl)-5-[(5-phosphoribosylamino)methylideneamino]imidazole-4-carboxamide  (cytosol)
   Genes: k141_22_13 or k141_2_37

6. 1-(5-phosphoribosyl)-5-[(5-phosphoribosylamino)methylideneamino)imidazole-4-carboxamide isomerase, EC 5.3.1.16
   1-(5-Phosphoribosyl)-5-[(5-phosphoribosylamino)methylideneamino]imidazole-4-carboxamide <=> 5-[(5-phospho-1-deoxyribulos-1-ylamino)methylideneamino]-1-(5-phosphoribosyl)imidazole-4-carboxamide  (cytosol)
   Genes: k141_22_12 or k141_2_32

7. Imidazole-glycerol-3-phosphate synthase, EC 2.4.2.-, 4.1.3.-
   L-Glutamine + 5-[(5-phospho-1-deoxyribulos-1-ylamino)methylideneamino]-1-(5-phosphoribosyl)imidazole-4-carboxamide => 5-Amino-1-(5-Phospho-D-ribosyl)imidazole-4-carboxamide + D-erythro-1-(Imidazol-4-yl)glycerol 3-phosphate + L-Glutamate + H+  (cytosol)
   Genes: k141_22_12 or (k141_22_12 and k141_2_33)

8. Imidazoleglycerol-phosphate dehydratase, EC 4.2.1.19
   D-erythro-1-(Imidazol-4-yl)glycerol 3-phosphate => H2O + 3-(Imidazol-4-yl)-2-oxopropyl phosphate  (cytosol)
   Genes: k141_2_35

9. Histidinol-phosphate transaminase, EC 2.6.1.9
   L-Glutamate + 3-(Imidazol-4-yl)-2-oxopropyl phosphate => 2-Oxoglutarate + L-Histidinol phosphate  (cytosol)
   Genes: k141_16_16 or k141_2_33 or k141_2_36

10. Histidinol-phosphatase, EC 3.1.3.15
   H2O + L-Histidinol phosphate => L-Histidinol + Phosphate  (cytosol)
   Genes: k141_2_35

11. Histidinol dehydrogenase, cytosol, EC 1.1.1.23
   H2O + L-Histidinol + 2 Nicotinamide adenine dinucleotide => 3 H+ + L-Histidine + 2 Nicotinamide adenine dinucleotide - reduced  (cytosol)
   Genes: k141_2_37

12. Histidase r, EC 4.3.1.3
   L-Histidine => Ammonium + Urocanate  (cytosol)
   Genes: k141_51_42

13. Urocanase, EC 4.2.1.49
   H2O + Urocanate => 4-Imidazolone-5-propanoate  (cytosol)

14. 4 Imidazolone 5 propanoate propionase
   4-Imidazolone-5-propanoate + H2O => N-Formimino-L-glutamate  (cytosol)

15. N Formimino L glutamate formiminohydrolase
   H2O + N-Formimino-L-glutamate => Formamide + L-Glutamate  (cytosol)

16. Histidinol dehydrogenase, EC 1.1.1.23
   H2O + L-Histidinol + 2 Nicotinamide adenine dinucleotide => 3 H+ + L-Histidine + 2 Nicotinamide adenine dinucleotide - reduced  (cytosol)
   Genes: k141_2_37

17. Histidinol dehydrogenase step (Histidinal forming)
   L-Histidinol + Nicotinamide adenine dinucleotide <=> H+ + L-histidinal + Nicotinamide adenine dinucleotide - reduced  (cytosol)
   Genes: k141_2_37

18. Histidinol dehydrogenase (histidine forming)
   H2O + L-histidinal + Nicotinamide adenine dinucleotide => 2 H+ + L-Histidine + Nicotinamide adenine dinucleotide - reduced  (cytosol)
   Genes: k141_2_37

Genes: k141_45_51, k141_2_37, k141_51_42, k141_2_35, k141_16_16, k141_2_33, k141_2_36, k141_22_12, k141_22_13, k141_45_50, k141_2_32, k141_77_73, k141_86_26

Subsystem: Histidine metabolism